filtered-Reactions.tbl (DriesClose/Validation-PaRMMoSaHN): UMP biosynthesis I
Organism: an organism or community that the file does not name
5 reactions and 5 genes.

- H2O + 2 ATP + L-Glutamine + H2CO3 => Phosphate + 2 H+ + 2 ADP + L-Glutamate + Carbamoylphosphate in the cytosol. hydrogen-carbonate:L-glutamine amido-ligase (ADP-forming, carbamate-phosphorylating) (EC 6.3.5.5, 2.7.2.9), encoded by HFBJIN_00190 and HFBJIN_00195.
- Carbamoylphosphate + L-Aspartate <=> Phosphate + H+ + N-Carbamoyl-L-aspartate in the cytosol. Carbamoyl-phosphate:L-aspartate carbamoyltransferase (EC 2.1.3.2), encoded by HFBJIN_05440.
- H2O + S-Dihydroorotate <=> H+ + N-Carbamoyl-L-aspartate in the cytosol. (S)-Dihydroorotate amidohydrolase (EC 3.5.2.3), encoded by HFBJIN_05450.
- H+ + Orotidylic acid => CO2 + UMP in the cytosol. orotidine-5'-phosphate carboxy-lyase (UMP-forming) (EC 4.1.1.23), encoded by HFBJIN_05455.
- NH3 + 2 ATP + H2CO3 => Phosphate + 2 H+ + 2 ADP + Carbamoylphosphate in the cytosol. rxn07456 (EC 6.3.5.5, 2.7.2.9), encoded by HFBJIN_00190 and HFBJIN_00195.